# Riboflavin metabolism - Staphylococcus sp. NRL 16/872
KEGG pathway staz00740
Organism: Staphylococcus sp. NRL 16/872 (Prokaryotes > Bacteria > Bacilli > Staphylococcus)
The steps and any description are KEGG's general ones. This genome's genes are matched to them by orthology.
Only part of this genome's gene assignments is listed here.
Class: Metabolism > Metabolism of cofactors and vitamins

Reactions:
  GTP => 2,5-Diamino-6-(5-phospho-D-ribosylamino)pyrimidin-4(3H)-one. GTP + 4 H2O <=> Formate + 2,5-Diamino-6-(5-phospho-D-ribosylamino)pyrimidin-4(3H)-one + 2 Orthophosphate (R00425, EC 3.5.4.25). Catalysed by 3,4-dihydroxy 2-butanone 4-phosphate synthase / GTP cyclohydrolase II: ribB (MT340_005640).
  D-Ribulose 5-phosphate => L-3,4-Dihydroxybutan-2-one 4-phosphate. D-Ribulose 5-phosphate <=> L-3,4-Dihydroxybutan-2-one 4-phosphate + Formate (R07281, EC 4.1.99.12). Catalysed by 3,4-dihydroxy 2-butanone 4-phosphate synthase / GTP cyclohydrolase II: ribB.
  5-Amino-6-(1-D-ribitylamino)uracil + L-3,4-Dihydroxybutan-2-one 4-phosphate => 6,7-Dimethyl-8-(D-ribityl)lumazine. 5-Amino-6-(1-D-ribitylamino)uracil + L-3,4-Dihydroxybutan-2-one 4-phosphate <=> 6,7-Dimethyl-8-(D-ribityl)lumazine + 2 H2O + Orthophosphate (R04457, EC 2.5.1.78). Catalysed by 6,7-dimethyl-8-ribityllumazine synthase: ribE (MT340_005645).
